ecoli_k12_genome (kshitijtandon/fisabio-gapseq-workshop): 5,6-dimethylbenzimidazole biosynthesis I (aerobic)
Organism: an organism or community that the file does not name
3 reactions and 4 genes.

reaction | equation | compartment | EC | gene rule | PMID
rxn00392_c0: ATP:riboflavin 5'-phosphotransferase | Riboflavin + ATP -> H+ + ADP + FMN | cytosol | 2.7.1.26 | NP_414566.1 | -
rxn03974_c0: FMNH2:NAD+ oxidoreductase | 2 H+ + NADH + FMN -> NAD + FMNH2 | cytosol | 1.5.1.39 | NP_415527.4 or NP_418286.1 | -
rxn03975_c0: FMNH2:NADP+ oxidoreductase | 2 H+ + NADPH + FMN -> NADP + FMNH2 | cytosol | 1.5.1.39 | NP_415457.1 or NP_418286.1 | -